Cardiolipin Biosynthesis CL(16:0/18:1(9Z)/22:6(4Z,7Z,10Z,13Z,16Z,19Z)/18:1(9Z)) (SMP0068708, PW069721)

Organism: Mus musculus
Category: Metabolic

Summary:
Cardiolipin (CL) is an important component of the inner mitochondrial membrane where it constitutes about 20% of the total lipid composition. It is essential for the optimal function of numerous enzymes that are involved in mitochondrial energy metabolism (Wikipedia). Cardiolipin biosynthesis occurs mainly in the mitochondria, but there also exists an alternative synthesis route for CDP-diacylglycerol that takes place in the endoplasmic reticulum. This second route may supplement this pathway. All membrane-localized enzymes are coloured dark green in the image. First, dihydroxyacetone phosphate (or glycerone phosphate) from glycolysis is used by the cytosolic enzyme glycerol-3-phosphate dehydrogenase [NAD(+)] to synthesize sn-glycerol 3-phosphate. Second, the mitochondrial outer membrane enzyme glycerol-3-phosphate acyltransferase esterifies an acyl-group to the sn-1 position of sn-glycerol 3-phosphate to form 1-acyl-sn-glycerol 3-phosphate (lysophosphatidic acid or LPA). Third, the enzyme 1-acyl-sn-glycerol-3-phosphate acyltransferase converts LPA into phosphatidic acid (PA or 1,2-diacyl-sn-glycerol 3-phosphate) by esterifying an acyl-group to the sn-2 position of the glycerol backbone. PA is then transferred to the inner mitochondrial membrane to continue cardiolipin synthesis. Fourth, magnesium-dependent phosphatidate cytidylyltransferase catalyzes the conversion of PA into CDP-diacylglycerol. Fifth, CDP-diacylglycerol--glycerol-3-phosphate 3-phosphatidyltransferase synthesizes phosphatidylglycerophosphate (PGP). Sixth, phosphatidylglycerophosphatase and protein-tyrosine phosphatase dephosphorylates PGP to form phosphatidylglycerol (PG). Last, cardiolipin synthase catalyzes the synthesis of cardiolipin by transferring a phosphatidyl group from a second CDP-diacylglycerol to PG. It requires a divalent metal cation cofactor.

Steps:
1. NADH + Dihydroxyacetone phosphate + Hydrogen Ion => NAD + Glycerol 3-phosphate; catalyst: Glycerol-3-phosphate dehydrogenase [NAD(+)], cytoplasmic (Gpd1)
2. Palmityl-CoA + Glycerol 3-phosphate => Coenzyme A + LPA(16:0/0:0); catalyst: Glycerol-3-phosphate acyltransferase 1, mitochondrial (Gpam)
3. Oleoyl-CoA + LPA(16:0/0:0) => Coenzyme A + PA(16:0/18:1(9Z)); catalyst: 1-acyl-sn-glycerol-3-phosphate acyltransferase epsilon (Agpat5)
4. Transport: PA(16:0/18:1(9Z)) [Mitochondrial Outer Membrane] => PA(16:0/18:1(9Z)) [Mitochondrial Inner Membrane]
5. PA(16:0/18:1(9Z)) + Cytidine triphosphate => CDP-DG(16:0/18:1(9Z)) + Pyrophosphate; catalyst: Phosphatidate cytidylyltransferase 2 (Cds2); EC 2.7.7.41
6. CDP-DG(16:0/18:1(9Z)) + Glycerol 3-phosphate => Cytidine monophosphate + PGP(16:0/18:1(9Z)); catalyst: CDP-diacylglycerol--glycerol-3-phosphate 3-phosphatidyltransferase, mitochondrial (Pgs1); EC 2.7.8.5
7. Water + PGP(16:0/18:1(9Z)) => PG(16:0/18:1(9Z)) + Phosphate; catalyst: Phosphatidylglycerophosphatase and protein-tyrosine phosphatase 1 (Ptpmt1)
8. CDP-DG(22:6(4Z,7Z,10Z,13Z,16Z,19Z)/18:1(9Z)) + PG(16:0/18:1(9Z)) => Cytidine monophosphate + CL(16:0/18:1(9Z)/22:6(4Z,7Z,10Z,13Z,16Z,19Z)/18:1(9Z)); catalyst: Cardiolipin synthase (CMP-forming) (Crls1)

Linked pathways:
Glycolysis via Dihydroxyacetone phosphate

Proteins:
Glycerol-3-phosphate acyltransferase 1, mitochondrial (Gpam, Q61586); Phosphatidylglycerophosphatase and protein-tyrosine phosphatase 1 (Ptpmt1, Q66GT5); CDP-diacylglycerol--glycerol-3-phosphate 3-phosphatidyltransferase, mitochondrial (Pgs1, Q8BHF7); Phosphatidate cytidylyltransferase 2 (Cds2, Q99L43); 1-acyl-sn-glycerol-3-phosphate acyltransferase epsilon (Agpat5, Q9D1E8); Cardiolipin synthase (CMP-forming) (Crls1, Q80ZM8); Glycerol-3-phosphate dehydrogenase [NAD(+)], cytoplasmic (Gpd1, P13707)

Metabolites:
CDP-DG(16:0/18:1(9Z)); CDP-DG(22:6(4Z,7Z,10Z,13Z,16Z,19Z)/18:1(9Z)); CL(16:0/18:1(9Z)/22:6(4Z,7Z,10Z,13Z,16Z,19Z)/18:1(9Z)); Coenzyme A; Cytidine monophosphate; Cytidine triphosphate; Dihydroxyacetone phosphate; Glycerol 3-phosphate; Hydrogen Ion; LPA(16:0/0:0); NAD; NADH; Oleoyl-CoA; PA(16:0/18:1(9Z)); PG(16:0/18:1(9Z)); PGP(16:0/18:1(9Z)); Palmityl-CoA; Phosphate; Pyrophosphate; Water